KBase model GCF_001547975.1, a genome-scale metabolic model of Mycoplasmopsis arginini: subsystems with one or two reactions
The model file names no subsystems; reactions are grouped by the subsystem or pathway that their identifiers have in BiGG, VMH, KEGG or MetaCyc, so a group may be only a fragment of its pathway.

- H2O + PPi => 2 Phosphate + H+ in the cytosol. diphosphate phosphohydrolase (EC 3.6.1.1), encoded by MARG145_RS00230.
Subsystem: (aminomethyl)phosphonate degradation

- ATP + Acetate <=> ADP + Acetylphosphate in the cytosol. ATP:acetate phosphotransferase (EC 2.7.2.1, 2.7.2.15), encoded by MARG145_RS01225.
Subsystem: Taurine and hypotaurine metabolism

- H2O [cytosol] => H2O [extracellular space]. H2Ot5, no gene assigned.
Subsystem: Transport, Vacuolar

- L-Lactate + Ubiquinone-8 => Pyruvate + Ubiquinol-8 in the cytosol. lactate oxidation (EC 1.1.2.3), encoded by MARG145_RS02330.
- L-Lactate + Menaquinone 8 => Pyruvate + Menaquinol 8 in the cytosol. L-Lactate dehydrogenase (menaquinone) (EC 1.1.2.3), encoded by MARG145_RS02330.
Subsystem: Oxidative Phosphorylation

- Glycerol-3-phosphate + strcoa => CoA + 1-octadecanoyl-sn-glycerol 3-phosphate in the cytosol. acyl-CoA:sn-glycerol-3-phosphate 1-O-acyltransferase (EC 2.3.1.15), encoded by plsY and plsX.
Subsystem: superpathway of phospholipid biosynthesis I (bacteria)

- 2-Oxo-6-aminocaproate => H2O + H+ + delta1-Piperideine-2-carboxylate in the cytosol. 6-Amino-2-oxohexanoate cyclation, no gene assigned.
Subsystem: Lysine degradation

- ATP + D-fructose-6-phosphate => ADP + H+ + D-fructose-1,6-bisphosphate in the cytosol. ATP:D-fructose-6-phosphate 1-phosphotransferase (EC 2.7.1.11), no gene assigned.
- D-fructose-1,6-bisphosphate <=> Glycerone-phosphate + Glyceraldehyde3-phosphate in the cytosol. D-fructose-1,6-bisphosphate D-glyceraldehyde-3-phosphate-lyase (glycerone-phosphate-forming) (EC 4.1.2.13), encoded by MARG145_RS02560.
Subsystem: Methane metabolism

- D-fructose-1-phosphate <=> Glycerone-phosphate + D-Glyceraldehyde in the cytosol. D-Fructose 1-phosphate D-glyceraldehyde-3-phosphate-lyase (EC 4.1.2.13), encoded by MARG145_RS02560.
Subsystem: Fructose and mannose metabolism

- H2O + Cys-Gly <=> Glycine + L-Cysteine in the cytosol. L-cysteinylglycine dipeptidase (EC 3.4.11.1, 3.4.11.2, 3.4.11.23), encoded by map or (MARG145_RS02085 and MARG145_RS02080) or MARG145_RS00460.
- L-Glutamate + Cys-Gly => H2O + GSH in the cytosol. glutathione gamma-glutamylaminopeptidase (EC 2.3.2.2, 3.4.19.13), no gene assigned.
Subsystem: Glutathione metabolism

- ADP [cytosol] + Phosphate [cytosol] + 4 H+ [extracellular space] <=> H2O [cytosol] + ATP [cytosol] + 3 H+ [cytosol]. F(1)-ATPase (EC 3.6.3.14, 7.1.2.2), encoded by atpD and MARG145_RS02820 and atpG and MARG145_RS00900 and atpA and MARG145_RS02800.
Subsystem: ATP biosynthesis

- H2O [cytosol] + ATP [cytosol] + fe3 [extracellular space] => ADP [cytosol] + Phosphate [cytosol] + H+ [cytosol] + fe3 [cytosol]. ATP phosphohydrolase (ferric-ion-transporting) (EC 3.6.3.30, 7.2.2.e), no gene assigned.
- Sulfate + H+ => 2 O2 + H2S in the cytosol. Hydrogen sulfide oxidation, no gene assigned.
Subsystem: Inorganic Ion Transport and Metabolism

- H+ [extracellular space] + K+ [cytosol] <=> H+ [cytosol] + K+ [extracellular space]. potassium transport out via proton antiport (EC 2.A.37.-.-), encoded by MARG145_RS01455 or MARG145_RS01450.
Subsystem: Channel-type facilitator

- AMP + Triphosphate <=> ADP + PPi in the cytosol. adenylate kinase (Inorganic triphosphate), encoded by MARG145_RS00735.
Subsystem: Nucleotide Metabolism

- ACP + hexadecenoate => H2O + Hexadecenoyl-ACP in the cytosol. fatty-acyl-ACP hydrolase (EC 3.1.2.14), no gene assigned.
- ACP + tetradecenoate => H2O + Tetradecenoyl-ACP in the cytosol. fatty-acyl-ACP hydrolase (EC 3.1.2.14), no gene assigned.
Subsystem: Cell Envelope Biosynthesis

- NAD + 2-Isopropylmalate => NADH + CO2 + 4MOP in the cytosol. 3-isopropylmalate dehydrogenase, no gene assigned.
- NADH + H+ + Dimethylacryloyl-CoA => NAD + Isovaleryl-CoA in the cytosol. acyl-CoA dehydrogenase (isovaleryl-CoA) (EC 1.3.99.10), no gene assigned.
Subsystem: Valine, leucine, and isoleucine metabolism

- NADPH + H+ + 2-Aceto-2-hydroxybutanoate => NADP + 2,3-Dihydroxy-3-methylvalerate in the cytosol. ketol-acid reductoisomerase (2-Acetolactate) (EC 1.1.1.86), no gene assigned.
Subsystem: superpathway of branched chain amino acid biosynthesis

- ATP + L-Alanine + UDP-MurNAc => ADP + Phosphate + H+ + UDP-N-acetylmuramoyl-L-alanine in the cytosol. UDP-N-acetylmuramate:L-alanine ligase (ADP-forming) (EC 6.3.2.8), no gene assigned.
- ATP + D-Glutamate + UDP-N-acetylmuramoyl-L-alanine => ADP + Phosphate + H+ + UDP-N-acetylmuramoyl-L-alanyl-D-glutamate in the cytosol. UDP-N-acetylmuramoyl-L-alanine:D-glutamate ligase(ADP-forming) (EC 6.3.2.9), no gene assigned.
Subsystem: D-Glutamine and D-glutamate metabolism

- ATP + Pyruvate + H2CO3 => ADP + Phosphate + Oxaloacetate + H+ in the cytosol. Pyruvate:carbon-dioxide ligase (ADP-forming) (EC 6.4.1.1), no gene assigned.
- L-Malate => H2O + Fumarate in the cytosol. (S)-malate hydro-lyase (fumarate-forming) (EC 4.2.1.2), no gene assigned.
Subsystem: Citrate cycle (TCA cycle)

- CO2 + H2O2 + H+ + Allantoin => 2 H2O + O2 + Urate in the cytosol. uricase (EC 1.7.3.3), no gene assigned.
Subsystem: Nucleotides and nucleic acids

- H2O + NAD + Formaldehyde + XAN => NADH + O2 + H+ + 1-Methylxanthine in the cytosol. rxn07759 (EC 1.13.12.-), no gene assigned.
- H2O + NADP + Formaldehyde + 1-Methylxanthine => NADPH + O2 + H+ + Theophylline in the cytosol. rxn07766 (EC 1.13.12.-), no gene assigned.
Subsystem: Caffeine metabolism

- Isocitrate => Succinate + Glyoxalate in the cytosol. isocitrate glyoxylate-lyase (succinate-forming) (EC 4.1.3.1), no gene assigned.
Subsystem: Glyoxylate and dicarboxylate metabolism

- NH3 + Xanthosine => H2O + H+ + Guanosine in the cytosol. Guanosine aminohydrolase (EC 3.5.4.15), no gene assigned.
Subsystem: superpathway of purines degradation in plants

- NH3 + 4-Coumarate => L-Tyrosine in the cytosol. L-tyrosine ammonia-lyase (trans-p-hydroxycinnamate-forming) (EC 4.3.1.23, 4.3.1.25), no gene assigned.
Subsystem: Tyrosine metabolism

- Isopentenyldiphosphate + all-trans-Hexaprenyl diphosphate => PPi + H+ + all-trans-Heptaprenyl diphosphate in the cytosol. trans-hexaprenyltranstransferase (EC 2.5.1.-, 2.5.1.30), no gene assigned.
Subsystem: Teichoic acid biosynthesis

- Ca2+ [extracellular space] + H+ [cytosol] => Ca2+ [cytosol] + H+ [extracellular space]. calcium transport in/out via proton antiporter (EC 2.A.19.-.-), no gene assigned.
- 2 Phosphate [extracellular space] + D-mannose-6-phosphate [cytosol] => 2 Phosphate [cytosol] + D-mannose-6-phosphate [extracellular space]. Mannose-6-phosphate transport via phosphate antiport, no gene assigned.
Subsystem: Transport, extracellular

- 3 H+ + kdo2-lipid a + ADP-L-glycero-D-manno-heptose => ADP + heptosyl-kdo2-lipidA in the cytosol. heptosyltransferase I (LPS core synthesis) (EC 2.4.-.-), no gene assigned.
- ADP-L-glycero-D-manno-heptose + heptosyl-kdo2-lipidA => ADP + heptosyl-heptosyl-kdo2-lipidA in the cytosol. heptosyltransferase II (LPS core synthesis) (EC 2.-.-.-), no gene assigned.
Subsystem: Lipid A-core biosynthesis (E. coli K-12)

- ATP + 2 D-Alanine => ADP + Phosphate + H+ + Ala-Ala in the cytosol. D-AlanineD-Alanine ligase (ADP-forming) (EC 6.3.2.4), no gene assigned.
Subsystem: D-Alanine metabolism

- 2 H2O + 0.5 O2 + NH3 + Pyridoxal => 2 H2O2 + PM in the cytosol. pyridoxal oxidase, no gene assigned.
Subsystem: Pyridoxine Metabolism

- 2 Phosphate + 3 H+ + UMP => 2 H2O + UTP in the cytosol. ATP diphosphohydrolase (phosphate-forming) (EC 3.6.1.5), no gene assigned.
Subsystem: UTP and CTP dephosphorylation II

- NADP + CO2 + NH3 + Catechol => NADPH + O2 + 3 H+ + Anthranilate in the cytosol. Anthranilate,NADPH:oxygen oxidoreductase (1,2-hydroxylating, deaminating, decarboxylating) (EC 1.14.12.1), no gene assigned.
Subsystem: Aminobenzoate degradation

- Phosphate + 2 H+ + UMP + N-Acetyl-D-glucosamine => 2 H2O + UDP-N-acetylglucosamine in the cytosol. Tag O reaction for initiation of teichoic acid, no gene assigned.
Subsystem: Cell wall biosynthesis

- NH3 + H+ + 2-Oxobutyrate + H2S => H2O + Homocysteine in the cytosol. L-homocysteine hydrogen-sulfide-lyase (deaminating; 2-oxobutanoate-forming) (EC 4.4.1.2), no gene assigned.
Subsystem: Sulfur metabolism

- 7 NADH + PPi + AMP + 8 Acetyl-CoA + 2 H+ + 6 FADH2 => 7 H2O + ATP + 7 NAD + 8 CoA + 6 FAD + hexadecenoate in the cytosol. Fatty acid oxidation (n-C16:1), no gene assigned.
- 2 H2O + NADP + Octadecenoyl-CoA => NADPH + O2 + 2 H+ + strcoa in the cytosol. stearoyl-CoA desaturase (n-C18:0CoA -> n-C18:1CoA), no gene assigned.
Subsystem: Fatty Acid Metabolism

- NH3 + Pyruvate + FADH2 => H2O + FAD + H+ + D-Alanine in the cytosol. D-Amino acid dehydrogenase (EC 1.4.99.1), no gene assigned.
Subsystem: Alanine and Aspartate Metabolism

- CO2 + Acetaldehyde => H+ + 3-Oxopropanoate in the cytosol. rxn04782 (EC 4.1.1.-), no gene assigned.
- NADH + Formate + 2 H+ => H2O + NAD + Formaldehyde in the cytosol. Formaldehyde:NAD+ oxidoreductase (EC 1.2.1.46), no gene assigned.
Subsystem: Chloroalkane and chloroalkene degradation

- 1-4-Dihydroxy-2-naphthoate + Farnesylfarnesylgeraniol => CO2 + PPi + 2-Demethylmenaquinol 8 in the cytosol. 1,4-dihydroxy-2-naphthoate octaprenyltransferase (EC 2.5.1.74), no gene assigned.
- H2O + GTP => Formate + H+ + 7,8-Dihydroneopterin 3'-triphosphate in the cytosol. GTP 7,8-8,9-dihydrolase (EC 3.5.4.16), no gene assigned.
Subsystem: superpathway of chorismate metabolism

- CO2 + 2 NH3 + Ureidoglycolate => 2 H2O + 2 H+ + Allantoate in the cytosol. allantoate amidohydrolase (EC 3.5.3.9), no gene assigned.
Subsystem: Alternate Carbon Metabolism

- Pyruvate + L-Aspartate4-semialdehyde => 2 H2O + H+ + Dihydrodipicolinate in the cytosol. L-Aspartate-4-semialdehyde hydro-lyase (adding pyruvate and cyclizing) (EC 4.2.1.52), no gene assigned.
Subsystem: L-lysine biosynthesis I

- Cu2+ [extracellular space] + H+ [cytosol] => Cu2+ [cytosol] + H+ [extracellular space]. copper transport out via proton antiport, no gene assigned.
Subsystem: Transport, Outer Membrane

- Pyruvate + Glycolaldehyde => 2-Dehydro-3-deoxy-L-pentonate in the cytosol. 2-dehydro-3-deoxy-L-pentonate glycolaldehyde-lyase (pyruvate-forming) (EC 4.1.2.18, 4.1.2.28), no gene assigned.
- 2-Dehydro-3-deoxy-L-pentonate => H2O + 2,5-Dioxopentanoate in the cytosol. 2-Dehydro-3-deoxy-L-arabinonate hydro-lyase (EC 4.2.1.141, 4.2.1.43), no gene assigned.
Subsystem: Ascorbate and aldarate metabolism

- CO2 + L-Lactate => H+ + L-Malate in the cytosol. malolactic enzyme (EC 4.1.1.101), no gene assigned.
Subsystem: L-malate degradation I

- 2 Phosphate + 3 H+ + GMP => 2 H2O + GTP in the cytosol. GTP diphosphohydrolase, no gene assigned.
- PPi + 2 H+ + dTMP => H2O + TTP in the cytosol. Nucleoside triphosphate pyrophosphorylase (dttp) (EC 3.6.1.-), no gene assigned.
Subsystem: Nucleotide Salvage Pathway

- H2O + NADP + 2,5-Dioxopentanoate => NADPH + 2-Oxoglutarate + 2 H+ in the cytosol. 2,5-dioxopentanoate:NADP+ 5-oxidoreductase (EC 1.2.1.26, 1.2.1.3), no gene assigned.
Subsystem: Pentose and glucuronate interconversions

- NADPH + NH3 + 2 H+ + tetrahydrodipicolinate => NADP + meso-2,6-Diaminopimelate in the cytosol. diaminopimelate dehydrogenase, no gene assigned.
Subsystem: Threonine and Lysine Metabolism

- H2O + NAD + p-Hydroxybenzaldehyde => NADH + 2 H+ + 4-Hydroxybenzoate in the cytosol. 4-hydroxybenzaldehyde:NAD+ oxidoreductase (EC 1.2.1.28, 1.2.1.64), no gene assigned.
Subsystem: Toluene degradation

- Acetyl-CoA + Acetoacetate => HMG-CoA in the cytosol. (S)-3-hydroxy-3-methylglutaryl-CoA acetoacetate-lyase (acetyl-CoA-forming) (EC 4.1.3.4), no gene assigned.
Subsystem: Synthesis and degradation of ketone bodies

- D-Ribulose5-phosphate => D-Arabinose5-phosphate in the cytosol. D-arabinose-5-phosphate aldose-ketose-isomerase (EC 5.3.1.13), no gene assigned.
Subsystem: superpathway of (Kdo)2-lipid A biosynthesis

- UDP + Trehalose 6-phosphate => UDP-glucose + D-glucose-6-phosphate in the cytosol. UDPglucose:D-glucose-6-phosphate 1-alpha-D-glucosyltransferase (EC 2.4.1.15), no gene assigned.
Subsystem: trehalose biosynthesis I

- Fumarate + 2-Demethylmenaquinol 8 => Succinate + 2-Demethylmenaquinone 8 in the cytosol. fumarate reductase (EC 1.3.99.1), no gene assigned.
Subsystem: Citric Acid Cycle

- 8 H2O + 16 NADP + 7 CO2 + 7 ACP + Octadecanoyl-ACP => 16 NADPH + 15 H+ + Acetoacetyl-ACP + 7 Malonyl-acyl-carrierprotein- in the cytosol. Fatty acid biosynthesis (n-C18:0), no gene assigned.
Subsystem: Fatty acid synthesis